# Biosynthesis of amino acids - Halioxenophilus aromaticivorans
KEGG pathway haro01230
Organism: Halioxenophilus aromaticivorans (Prokaryotes > Bacteria > other Gammaproteobacteria > Halioxenophilus)
Derived from the reference map by orthology, which does not show that the pathway is active here.
Only part of this genome's gene assignments is listed here.
Class: Pathway map

[Valine/isoleucine biosynthesis, pyruvate => valine / 2-oxobutanoate => isoleucine (module M00019, complete in this genome)]
1. Pyruvate => (S)-2-Acetolactate. (S)-2-Acetolactate + CO2 <=> 2 Pyruvate (R00226, EC 2.2.1.6). Catalysed by acetolactate synthase I/III small subunit: ilvN (R50071_41650).
2. (S)-2-Acetolactate <=> 3-Hydroxy-3-methyl-2-oxobutanoic acid (R05071, EC 1.1.1.86). Catalysed by ketol-acid reductoisomerase: ilvC (R50071_42700).
3. 3-Hydroxy-3-methyl-2-oxobutanoic acid => (R)-2,3-Dihydroxy-3-methylbutanoate. (R)-2,3-Dihydroxy-3-methylbutanoate + NADP+ <=> 3-Hydroxy-3-methyl-2-oxobutanoic acid + NADPH + H+ (R04440, EC 1.1.1.86). Catalysed by ketol-acid reductoisomerase: ilvC.
  Alternative to steps 2-3: (S)-2-Acetolactate => (R)-2,3-Dihydroxy-3-methylbutanoate. (R)-2,3-Dihydroxy-3-methylbutanoate + NADP+ <=> (S)-2-Acetolactate + NADPH + H+ (R04439, EC 1.1.1.86). Catalysed by ketol-acid reductoisomerase: ilvC.
4. (R)-2,3-Dihydroxy-3-methylbutanoate => 3-Methyl-2-oxobutanoic acid. (R)-2,3-Dihydroxy-3-methylbutanoate <=> 3-Methyl-2-oxobutanoic acid + H2O (R04441, EC 4.2.1.9). Catalysed by dihydroxy-acid dehydratase: ilvD (R50071_43160).
5. 3-Methyl-2-oxobutanoic acid <=> L-Valine. L-Valine + 2-Oxoglutarate <=> 3-Methyl-2-oxobutanoic acid + L-Glutamate (R01214, EC 2.6.1.42). Catalysed by branched-chain amino acid aminotransferase: ilvE (R50071_43080).
6. New starting compound: 2-Oxobutanoate => (S)-2-Aceto-2-hydroxybutanoate. Pyruvate + 2-Oxobutanoate <=> (S)-2-Aceto-2-hydroxybutanoate + CO2 (R08648, EC 2.2.1.6). Catalysed by acetolactate synthase I/III small subunit: ilvN.
7. (S)-2-Aceto-2-hydroxybutanoate <=> (R)-3-Hydroxy-3-methyl-2-oxopentanoate (R05069, EC 1.1.1.86). Catalysed by ketol-acid reductoisomerase: ilvC.
8. (R)-3-Hydroxy-3-methyl-2-oxopentanoate => (R)-2,3-Dihydroxy-3-methylpentanoate. (R)-2,3-Dihydroxy-3-methylpentanoate + NADP+ <=> (R)-3-Hydroxy-3-methyl-2-oxopentanoate + NADPH + H+ (R05068, EC 1.1.1.86). Catalysed by ketol-acid reductoisomerase: ilvC.
9. (R)-2,3-Dihydroxy-3-methylpentanoate => (S)-3-Methyl-2-oxopentanoic acid. (R)-2,3-Dihydroxy-3-methylpentanoate <=> (S)-3-Methyl-2-oxopentanoic acid + H2O (R05070, EC 4.2.1.9). Catalysed by dihydroxy-acid dehydratase: ilvD.
10. (S)-3-Methyl-2-oxopentanoic acid <=> L-Isoleucine. L-Isoleucine + 2-Oxoglutarate <=> (S)-3-Methyl-2-oxopentanoic acid + L-Glutamate (R02199, EC 2.6.1.42). Catalysed by branched-chain amino acid aminotransferase: ilvE.

[Lysine biosynthesis, succinyl-DAP pathway, aspartate => lysine (module M00016, complete in this genome)]
1. L-Aspartate => 4-Phospho-L-aspartate. Reaction R00480.
2. 4-Phospho-L-aspartate => L-Aspartate 4-semialdehyde. L-Aspartate 4-semialdehyde + Orthophosphate + NADP+ <=> 4-Phospho-L-aspartate + NADPH + H+ (R02291, EC 1.2.1.11). Catalysed by aspartate-semialdehyde dehydrogenase: asd (R50071_25500).
3. L-Aspartate 4-semialdehyde => (2S,4S)-4-Hydroxy-2,3,4,5-tetrahydrodipicolinate. L-Aspartate 4-semialdehyde + Pyruvate <=> (2S,4S)-4-Hydroxy-2,3,4,5-tetrahydrodipicolinate + H2O (R10147, EC 4.3.3.7). Catalysed by 4-hydroxy-tetrahydrodipicolinate synthase: dapA_1 (R50071_16300), dapA_2 (R50071_42280).
4. (2S,4S)-4-Hydroxy-2,3,4,5-tetrahydrodipicolinate => 2,3,4,5-Tetrahydrodipicolinate. 2,3,4,5-Tetrahydrodipicolinate + NAD+ + H2O <=> (2S,4S)-4-Hydroxy-2,3,4,5-tetrahydrodipicolinate + NADH + H+ (R04198, EC 1.17.1.8). Catalysed by 4-hydroxy-tetrahydrodipicolinate reductase: dapB (R50071_38620). Alternatively: 2,3,4,5-Tetrahydrodipicolinate + NADP+ + H2O <=> (2S,4S)-4-Hydroxy-2,3,4,5-tetrahydrodipicolinate + NADPH + H+ (R04199, EC 1.17.1.8). Catalysed by 4-hydroxy-tetrahydrodipicolinate reductase: dapB.
5. 2,3,4,5-Tetrahydrodipicolinate => N-Succinyl-2-L-amino-6-oxoheptanedioate. Succinyl-CoA + 2,3,4,5-Tetrahydrodipicolinate + H2O <=> CoA + N-Succinyl-2-L-amino-6-oxoheptanedioate (R04365, EC 2.3.1.117). Catalysed by 2,3,4,5-tetrahydropyridine-2,6-dicarboxylate N-succinyltransferase: dapD (R50071_13720).
6. N-Succinyl-2-L-amino-6-oxoheptanedioate => N-Succinyl-LL-2,6-diaminoheptanedioate. N-Succinyl-LL-2,6-diaminoheptanedioate + 2-Oxoglutarate <=> N-Succinyl-2-L-amino-6-oxoheptanedioate + L-Glutamate (R04475, EC 2.6.1.17). Catalysed by N-succinyldiaminopimelate aminotransferase: dapC (R50071_13750).
7. N-Succinyl-LL-2,6-diaminoheptanedioate => LL-2,6-Diaminoheptanedioate. N-Succinyl-LL-2,6-diaminoheptanedioate + H2O <=> Succinate + LL-2,6-Diaminoheptanedioate (R02734, EC 3.5.1.18). Catalysed by succinyl-diaminopimelate desuccinylase: dapE (R50071_13710).
8. LL-2,6-Diaminoheptanedioate <=> meso-2,6-Diaminoheptanedioate (R02735, EC 5.1.1.7). Catalysed by diaminopimelate epimerase: dapF (R50071_45540).
9. meso-2,6-Diaminoheptanedioate => L-Lysine. meso-2,6-Diaminoheptanedioate <=> L-Lysine + CO2 (R00451, EC 4.1.1.20). Catalysed by diaminopimelate decarboxylase: lysA (R50071_45530).

[Histidine biosynthesis, PRPP => histidine (module M00026, complete in this genome)]
1. 5-Phospho-alpha-D-ribose 1-diphosphate => 1-(5-Phospho-D-ribosyl)-ATP. 1-(5-Phospho-D-ribosyl)-ATP + Diphosphate <=> ATP + 5-Phospho-alpha-D-ribose 1-diphosphate (R01071, EC 2.4.2.17). Catalysed by ATP phosphoribosyltransferase: hisG (R50071_35660).
2. 1-(5-Phospho-D-ribosyl)-ATP => Phosphoribosyl-AMP. 1-(5-Phospho-D-ribosyl)-ATP + H2O <=> Phosphoribosyl-AMP + Diphosphate (R04035, EC 3.6.1.31). Catalysed by phosphoribosyl-ATP pyrophosphohydrolase: R50071_47020.
3. Phosphoribosyl-AMP => 5-(5-Phospho-D-ribosylaminoformimino)-1-(5-phosphoribosyl)-imidazole-4-carboxamide. Phosphoribosyl-AMP + H2O <=> 5-(5-Phospho-D-ribosylaminoformimino)-1-(5-phosphoribosyl)-imidazole-4-carboxamide (R04037, EC 3.5.4.19). Catalysed by phosphoribosyl-AMP cyclohydrolase: hisI (R50071_47030).
4. 5-(5-Phospho-D-ribosylaminoformimino)-1-(5-phosphoribosyl)-imidazole-4-carboxamide => N-(5'-Phospho-D-1'-ribulosylformimino)-5-amino-1-(5''-phospho-D-ribosyl)-4-imidazolecarboxamide. Reaction R04640.
5. N-(5'-Phospho-D-1'-ribulosylformimino)-5-amino-1-(5''-phospho-D-ribosyl)-4-imidazolecarboxamide => D-erythro-1-(Imidazol-4-yl)glycerol 3-phosphate. N-(5'-Phospho-D-1'-ribulosylformimino)-5-amino-1-(5''-phospho-D-ribosyl)-4-imidazolecarboxamide + L-Glutamine <=> D-erythro-1-(Imidazol-4-yl)glycerol 3-phosphate + 1-(5'-Phosphoribosyl)-5-amino-4-imidazolecarboxamide + L-Glutamate (R04558, EC 4.3.2.10). Catalysed by imidazole glycerol-phosphate synthase subunit HisF: hisF (R50071_45870); imidazole glycerol-phosphate synthase subunit HisH: hisH (R50071_45890).
6. D-erythro-1-(Imidazol-4-yl)glycerol 3-phosphate => 3-(Imidazol-4-yl)-2-oxopropyl phosphate. D-erythro-1-(Imidazol-4-yl)glycerol 3-phosphate <=> 3-(Imidazol-4-yl)-2-oxopropyl phosphate + H2O (R03457, EC 4.2.1.19). Catalysed by imidazoleglycerol-phosphate dehydratase: hisB (R50071_45900).
7. 3-(Imidazol-4-yl)-2-oxopropyl phosphate => L-Histidinol phosphate. L-Histidinol phosphate + 2-Oxoglutarate <=> 3-(Imidazol-4-yl)-2-oxopropyl phosphate + L-Glutamate (R03243, EC 2.6.1.9). Catalysed by histidinol-phosphate aminotransferase: hisC (R50071_40930).
8. L-Histidinol phosphate => L-Histidinol. Reaction R03013.
9. L-Histidinol => L-Histidinal. L-Histidinol + NAD+ <=> L-Histidinal + NADH + H+ (R03012, EC 1.1.1.23). Catalysed by histidinol dehydrogenase: hisD_2 (R50071_35650).
10. L-Histidinal => L-Histidine. L-Histidinal + H2O + NAD+ <=> L-Histidine + NADH + H+ (R01163, EC 1.1.1.23). Catalysed by histidinol dehydrogenase: hisD_2.

[Shikimate pathway, phosphoenolpyruvate + erythrose-4P => chorismate (module M00022, complete in this genome)]
1. Phosphoenolpyruvate + D-Erythrose 4-phosphate => 2-Dehydro-3-deoxy-D-arabino-heptonate 7-phosphate. Phosphoenolpyruvate + D-Erythrose 4-phosphate + H2O <=> 2-Dehydro-3-deoxy-D-arabino-heptonate 7-phosphate + Orthophosphate (R01826, EC 2.5.1.54). Catalysed by 3-deoxy-7-phosphoheptulonate synthase: R50071_23380.
2. 2-Dehydro-3-deoxy-D-arabino-heptonate 7-phosphate => 3-Dehydroquinate. 2-Dehydro-3-deoxy-D-arabino-heptonate 7-phosphate <=> 3-Dehydroquinate + Orthophosphate (R03083, EC 4.2.3.4). Catalysed by 3-dehydroquinate synthase: aroB (R50071_03960).
3. 3-Dehydroquinate => 3-Dehydroshikimate. 3-Dehydroquinate <=> 3-Dehydroshikimate + H2O (R03084, EC 4.2.1.10). Catalysed by 3-dehydroquinate dehydratase II: aroQ (R50071_49670).
4. 3-Dehydroshikimate => Shikimate. Shikimate + NADP+ <=> 3-Dehydroshikimate + NADPH + H+ (R02413, EC 1.1.1.25). Catalysed by shikimate dehydrogenase: aroE (R50071_00410).
5. Shikimate => Shikimate 3-phosphate. Reaction R02412.
6. Shikimate 3-phosphate => 5-O-(1-Carboxyvinyl)-3-phosphoshikimate. Reaction R03460.
7. 5-O-(1-Carboxyvinyl)-3-phosphoshikimate => Chorismate. 5-O-(1-Carboxyvinyl)-3-phosphoshikimate <=> Chorismate + Orthophosphate (R01714, EC 4.2.3.5). Catalysed by chorismate synthase: aroC (R50071_28020).

[Pentose phosphate pathway, non-oxidative phase, fructose-6P => ribose-5P (module M00007, complete in this genome)]
1. D-Fructose 6-phosphate + D-Glyceraldehyde 3-phosphate <=> D-Erythrose 4-phosphate + D-Xylulose 5-phosphate (R01067, EC 2.2.1.1). Catalysed by transketolase: tkt (R50071_04230).
2. D-Erythrose 4-phosphate + D-Fructose 6-phosphate <=> Sedoheptulose 7-phosphate + D-Glyceraldehyde 3-phosphate. Sedoheptulose 7-phosphate + D-Glyceraldehyde 3-phosphate <=> D-Erythrose 4-phosphate + D-Fructose 6-phosphate (R08575, EC 2.2.1.2). Catalysed by transaldolase: tal (R50071_18070).
3. Sedoheptulose 7-phosphate + D-Glyceraldehyde 3-phosphate <=> D-Ribose 5-phosphate + D-Xylulose 5-phosphate (R01641, EC 2.2.1.1). Catalysed by transketolase: tkt.
4. D-Xylulose 5-phosphate <=> D-Ribulose 5-phosphate. D-Ribulose 5-phosphate <=> D-Xylulose 5-phosphate (R01529, EC 5.1.3.1). Catalysed by ribulose-phosphate 3-epimerase: rpe (R50071_09230).
5. D-Ribulose 5-phosphate <=> D-Ribose 5-phosphate. D-Ribose 5-phosphate <=> D-Ribulose 5-phosphate (R01056, EC 5.3.1.6). Catalysed by ribose 5-phosphate isomerase A: rpiA (R50071_46820).

[Tryptophan biosynthesis, chorismate => tryptophan (module M00023, complete in this genome)]
1. Chorismate => Anthranilate. Chorismate + Ammonia <=> Anthranilate + Pyruvate + H2O (R00985, EC 4.1.3.27). Catalysed by anthranilate synthase component I: trpE (R50071_09250). Alternatively: Chorismate + L-Glutamine <=> Anthranilate + Pyruvate + L-Glutamate (R00986, EC 4.1.3.27). Catalysed by anthranilate synthase component I: trpE.
2. Anthranilate => N-(5-Phospho-D-ribosyl)anthranilate. Reaction R01073.
3. N-(5-Phospho-D-ribosyl)anthranilate => 1-(2-Carboxyphenylamino)-1-deoxy-D-ribulose 5-phosphate. Reaction R03509.
4. 1-(2-Carboxyphenylamino)-1-deoxy-D-ribulose 5-phosphate => Indoleglycerol phosphate. 1-(2-Carboxyphenylamino)-1-deoxy-D-ribulose 5-phosphate <=> Indoleglycerol phosphate + CO2 + H2O (R03508, EC 4.1.1.48). Catalysed by indole-3-glycerol phosphate synthase: trpC (R50071_09280).
5. Indoleglycerol phosphate => L-Tryptophan. L-Serine + Indoleglycerol phosphate <=> L-Tryptophan + D-Glyceraldehyde 3-phosphate + H2O (R02722, EC 4.2.1.20). Catalysed by tryptophan synthase alpha chain: trpA (R50071_25450).

[Glycolysis, core module involving three-carbon compounds (module M00002, complete in this genome)]
1. Glycerone phosphate <=> D-Glyceraldehyde 3-phosphate. D-Glyceraldehyde 3-phosphate <=> Glycerone phosphate (R01015, EC 5.3.1.1). Catalysed by triosephosphate isomerase (TIM): tpiA (R50071_09610).
2. D-Glyceraldehyde 3-phosphate <=> 3-Phospho-D-glyceroyl phosphate. Reaction R01061 or R01063.
3. 3-Phospho-D-glyceroyl phosphate <=> 3-Phospho-D-glycerate. Reaction R01512.
4. 3-Phospho-D-glycerate <=> 2-Phospho-D-glycerate. 2-Phospho-D-glycerate <=> 3-Phospho-D-glycerate (R01518, EC 5.4.2.11). Catalysed by 2,3-bisphosphoglycerate-dependent phosphoglycerate mutase: gpmA (R50071_06720).
5. 2-Phospho-D-glycerate <=> Phosphoenolpyruvate. 2-Phospho-D-glycerate <=> Phosphoenolpyruvate + H2O (R00658, EC 4.2.1.11). Catalysed by enolase 1/2/3: eno (R50071_31730).
6. Phosphoenolpyruvate => Pyruvate. ATP + Pyruvate <=> ADP + Phosphoenolpyruvate (R00200, EC 2.7.1.40). Catalysed by pyruvate kinase: pyk (R50071_49200).

[Serine biosynthesis, glycerate-3P => serine (module M00020, complete in this genome)]
1. 3-Phospho-D-glycerate <=> 3-Phosphonooxypyruvate. 3-Phospho-D-glycerate + NAD+ <=> 3-Phosphonooxypyruvate + NADH + H+ (R01513, EC 1.1.1.95). Catalysed by D-3-phosphoglycerate dehydrogenase / 2-oxoglutarate reductase: serA (R50071_46880).
2. 3-Phosphonooxypyruvate <=> O-Phospho-L-serine. O-Phospho-L-serine + 2-Oxoglutarate <=> 3-Phosphonooxypyruvate + L-Glutamate (R04173, EC 2.6.1.52). Catalysed by phosphoserine aminotransferase: R50071_26450.
3. O-Phospho-L-serine => L-Serine. O-Phospho-L-serine + H2O <=> L-Serine + Orthophosphate (R00582, EC 3.1.3.3). Catalysed by phosphoserine phosphatase: serB (R50071_10770).

[Ornithine biosynthesis, glutamate => ornithine (module M00028, complete in this genome)]
1. L-Glutamate => N-Acetyl-L-glutamate. Acetyl-CoA + L-Glutamate <=> CoA + N-Acetyl-L-glutamate (R00259, EC 2.3.1.1). Catalysed by amino-acid N-acetyltransferase: argA (R50071_43130).
2. N-Acetyl-L-glutamate => N-Acetyl-L-glutamate 5-phosphate. ATP + N-Acetyl-L-glutamate <=> ADP + N-Acetyl-L-glutamate 5-phosphate (R02649, EC 2.7.2.8). Catalysed by acetylglutamate kinase: argB (R50071_01560).
3. N-Acetyl-L-glutamate 5-phosphate => N-Acetyl-L-glutamate 5-semialdehyde. N-Acetyl-L-glutamate 5-semialdehyde + Orthophosphate + NADP+ <=> N-Acetyl-L-glutamate 5-phosphate + NADPH + H+ (R03443, EC 1.2.1.38). Catalysed by N-acetyl-gamma-glutamyl-phosphate reductase: argC (R50071_42410).
4. N-Acetyl-L-glutamate 5-semialdehyde => N-Acetylornithine. Reaction R02283.
5. N-Acetylornithine => L-Ornithine. Reaction R00669 or R02282.

[Citrate cycle, first carbon oxidation, oxaloacetate => 2-oxoglutarate (module M00010, complete in this genome)]
1. Oxaloacetate + Acetyl-CoA => Citrate. Citrate + CoA <=> Acetyl-CoA + H2O + Oxaloacetate (R00351, EC 2.3.3.1, 2.3.3.5). Catalysed by citrate synthase: gltA (R50071_32500); 2-methylcitrate synthase: prpC (R50071_31630).
2. Citrate => Isocitrate. Citrate <=> cis-Aconitate + H2O (R01325, EC 4.2.1.3). Catalysed by aconitate hydratase 2 / 2-methylisocitrate dehydratase: acnB (R50071_28970); aconitate hydratase A / 2-methylisocitrate dehydratase: acnA (R50071_22240). Then: Isocitrate <=> cis-Aconitate + H2O (R01900, EC 4.2.1.3). Catalysed by aconitate hydratase 2 / 2-methylisocitrate dehydratase: acnB; aconitate hydratase A / 2-methylisocitrate dehydratase: acnA. Alternatively: Citrate <=> Isocitrate (R01324, EC 4.2.1.3). Catalysed by aconitate hydratase 2 / 2-methylisocitrate dehydratase: acnB; aconitate hydratase A / 2-methylisocitrate dehydratase: acnA.
3. Isocitrate => 2-Oxoglutarate. Isocitrate + NADP+ <=> Oxalosuccinate + NADPH + H+ (R01899, EC 1.1.1.42). Catalysed by isocitrate dehydrogenase: R50071_07160. Then: Oxalosuccinate <=> 2-Oxoglutarate + CO2 (R00268, EC 1.1.1.42). Catalysed by isocitrate dehydrogenase: R50071_07160. Alternatively: Isocitrate + NADP+ <=> 2-Oxoglutarate + CO2 + NADPH + H+ (R00267, EC 1.1.1.42). Catalysed by isocitrate dehydrogenase: R50071_07160.

[Cysteine biosynthesis, serine => cysteine (module M00021, complete in this genome)]
1. L-Serine => O-Acetyl-L-serine. L-Serine + Acetyl-CoA <=> O-Acetyl-L-serine + CoA (R00586, EC 2.3.1.30). Catalysed by serine O-acetyltransferase: R50071_05700, cysE_1 (R50071_10830), cysE_2 (R50071_12840).
2. O-Acetyl-L-serine + Hydrogen sulfide => L-Cysteine. O-Acetyl-L-serine + Hydrogen sulfide <=> L-Cysteine + Acetate (R00897, EC 2.5.1.47). Catalysed by cysteine synthase: cysK (R50071_40250).

[Proline biosynthesis, glutamate => proline (module M00015, complete in this genome)]
1. L-Glutamate => L-Glutamyl 5-phosphate. ATP + L-Glutamate <=> ADP + L-Glutamyl 5-phosphate (R00239, EC 2.7.2.11). Catalysed by glutamate 5-kinase: proB (R50071_40940).
2. L-Glutamyl 5-phosphate => L-Glutamate 5-semialdehyde. Reaction R03313.
3. L-Glutamate 5-semialdehyde => (S)-1-Pyrroline-5-carboxylate. L-Glutamate 5-semialdehyde <=> (S)-1-Pyrroline-5-carboxylate + H2O (R03314). Non-enzymatic.
4. (S)-1-Pyrroline-5-carboxylate => L-Proline. L-Proline + NADP+ <=> (S)-1-Pyrroline-5-carboxylate + NADPH + H+ (R01251, EC 1.5.1.2). Catalysed by pyrroline-5-carboxylate reductase: proC (R50071_04710).

[Isoleucine biosynthesis, pyruvate => 2-oxobutanoate (module M00535, partly present)]
1. Pyruvate => (R)-2-Methylmalate. Reaction R07399.
2. (R)-2-Methylmalate => 2-Methylmaleate. (R)-2-Methylmalate <=> 2-Methylmaleate + H2O (R03896, EC 4.2.1.35). Catalysed by 3-isopropylmalate/(R)-2-methylmalate dehydratase large subunit: leuC (R50071_28000); 3-isopropylmalate/(R)-2-methylmalate dehydratase small subunit: leuD (R50071_27990).
3. 2-Methylmaleate => D-erythro-3-Methylmalate. 2-Methylmaleate + H2O <=> D-erythro-3-Methylmalate (R03898, EC 4.2.1.35). Catalysed by 3-isopropylmalate/(R)-2-methylmalate dehydratase large subunit: leuC; 3-isopropylmalate/(R)-2-methylmalate dehydratase small subunit: leuD.
4. D-erythro-3-Methylmalate => 2-Oxobutanoate. 2-Oxobutanoate + CO2 + NADH + H+ <=> D-erythro-3-Methylmalate + NAD+ (R00994, EC 1.1.1.85). Catalysed by 3-isopropylmalate dehydrogenase: leuB (R50071_27980).

[Arginine biosynthesis, ornithine => arginine (module M00844, partly present)]
1. Carbamoyl phosphate + L-Ornithine => L-Citrulline. Carbamoyl phosphate + L-Ornithine <=> Orthophosphate + L-Citrulline (R01398, EC 2.1.3.3). Catalysed by ornithine carbamoyltransferase: argF (R50071_14970).
2. L-Citrulline + L-Aspartate => N-(L-Arginino)succinate. Reaction R01954.
3. N-(L-Arginino)succinate => L-Arginine + Fumarate. N-(L-Arginino)succinate <=> Fumarate + L-Arginine (R01086, EC 4.3.2.1). Catalysed by argininosuccinate lyase: argH (R50071_45500).

[Further reactions]
  L-Homocysteine => L-Methionine. 5-Methyltetrahydrofolate + L-Homocysteine <=> Tetrahydrofolate + L-Methionine (R00946, EC 2.1.1.13). Catalysed by 5-methyltetrahydrofolate--homocysteine methyltransferase: metH (R50071_23350).
  L-Threonine => 2-Oxobutanoate. L-Threonine <=> 2-Oxobutanoate + Ammonia (R00996, EC 4.3.1.19). Catalysed by threonine dehydratase: ilvA (R50071_46810).
  L-Methionine => S-Adenosyl-L-methionine. Orthophosphate + Diphosphate + S-Adenosyl-L-methionine <=> ATP + L-Methionine + H2O (R00177, EC 2.5.1.6). Catalysed by S-adenosylmethionine synthetase: metK (R50071_04370).
  O-Phospho-L-homoserine => L-Threonine. O-Phospho-L-homoserine + H2O <=> L-Threonine + Orthophosphate (R01466, EC 4.2.3.1). Catalysed by threonine synthase: thrC (R50071_17520).
  Chorismate <=> Prephenate (R01715, EC 5.4.99.5). Catalysed by chorismate mutase / prephenate dehydratase: pheA (R50071_19680).
  Prephenate => Phenylpyruvate. Prephenate <=> Phenylpyruvate + H2O + CO2 (R01373, EC 4.2.1.51). Catalysed by chorismate mutase / prephenate dehydratase: pheA.
  Phenylpyruvate => L-Phenylalanine. L-Phenylalanine + 2-Oxoglutarate <=> Phenylpyruvate + L-Glutamate (R00694, EC 2.6.1.9). Catalysed by histidinol-phosphate aminotransferase: hisC.
  3-(4-Hydroxyphenyl)pyruvate => L-Tyrosine. L-Tyrosine + 2-Oxoglutarate <=> 3-(4-Hydroxyphenyl)pyruvate + L-Glutamate (R00734, EC 2.6.1.9). Catalysed by histidinol-phosphate aminotransferase: hisC.
  L-Arogenate => L-Phenylalanine. L-Arogenate <=> L-Phenylalanine + H2O + CO2 (R00691, EC 4.2.1.51). Catalysed by chorismate mutase / prephenate dehydratase: pheA.
  L-Aspartate 4-semialdehyde => L-2,4-Diaminobutanoate. L-Glutamate + L-Aspartate 4-semialdehyde <=> 2-Oxoglutarate + L-2,4-Diaminobutanoate (R06977, EC 2.6.1.76). Catalysed by diaminobutyrate-2-oxoglutarate transaminase: ectB (R50071_04310).
  3-Methyl-2-oxobutanoic acid => alpha-Isopropylmalate. alpha-Isopropylmalate + CoA <=> Acetyl-CoA + 3-Methyl-2-oxobutanoic acid + H2O (R01213, EC 2.3.3.13). Catalysed by 2-isopropylmalate synthase: leuA (R50071_02670).
  alpha-Isopropylmalate => (2R,3S)-3-Isopropylmalate. (2R,3S)-3-Isopropylmalate <=> alpha-Isopropylmalate (R10170, EC 4.2.1.33). Catalysed by 3-isopropylmalate/(R)-2-methylmalate dehydratase large subunit: leuC; 3-isopropylmalate/(R)-2-methylmalate dehydratase small subunit: leuD.
  (2R,3S)-3-Isopropylmalate => 4-Methyl-2-oxopentanoate. (2R,3S)-3-Isopropylmalate + NAD+ <=> 4-Methyl-2-oxopentanoate + CO2 + NADH + H+ (R10052, EC 1.1.1.85). Catalysed by 3-isopropylmalate dehydrogenase: leuB.
  L-Aspartate => L-Asparagine. ATP + L-Aspartate + L-Glutamine + H2O <=> AMP + Diphosphate + L-Asparagine + L-Glutamate (R00578, EC 6.3.5.4). Catalysed by asparagine synthase (glutamine-hydrolysing): R50071_01770.
  L-Glutamine => L-Glutamate. 2 L-Glutamate + NADP+ <=> L-Glutamine + 2-Oxoglutarate + NADPH + H+ (R00114, EC 1.4.1.13). Catalysed by glutamate synthase (NADPH) large chain: gltB (R50071_03980).
  L-Serine => Pyruvate. L-Serine <=> Pyruvate + Ammonia (R00220, EC 4.3.1.19). Catalysed by threonine dehydratase: ilvA.
  2-Oxoglutarate <=> L-Glutamate. L-Alanine + 2-Oxoglutarate <=> Pyruvate + L-Glutamate (R00258, EC 2.6.1.2). Catalysed by alanine-synthesizing transaminase: alaA (R50071_33350).
  (S)-1-Pyrroline-5-carboxylate => L-Proline. L-Proline + NAD+ <=> (S)-1-Pyrroline-5-carboxylate + NADH + H+ (R01248, EC 1.5.1.2). Catalysed by pyrroline-5-carboxylate reductase: proC.
  O-Phospho-L-serine => L-Cysteine. O-Phospho-L-serine + Hydrogen sulfide <=> L-Cysteine + Orthophosphate (R07274, EC 2.5.1.47). Catalysed by cysteine synthase: cysK.
  O-Acetyl-L-serine => S-Sulfo-L-cysteine. O-Acetyl-L-serine + Thiosulfate <=> S-Sulfo-L-cysteine + Acetate (R03132, EC 2.5.1.144). Catalysed by S-sulfo-L-cysteine synthase (O-acetyl-L-serine-dependent): cysM (R50071_28170).
  L-Histidinol => L-Histidine. L-Histidinol + 2 NAD+ + H2O <=> L-Histidine + 2 NADH + 2 H+ (R01158, EC 1.1.1.23). Catalysed by histidinol dehydrogenase: hisD_2.
  L-Leucine <=> 4-Methyl-2-oxopentanoate. L-Leucine + 2-Oxoglutarate <=> 4-Methyl-2-oxopentanoate + L-Glutamate (R01090, EC 2.6.1.42). Catalysed by branched-chain amino acid aminotransferase: ilvE.

[Modules complete in this genome]
  Valine/isoleucine biosynthesis, pyruvate => valine / 2-oxobutanoate => isoleucine (M00019)
  Serine biosynthesis, glycerate-3P => serine (M00020)
  Cysteine biosynthesis, serine => cysteine (M00021)
  Shikimate pathway, phosphoenolpyruvate + erythrose-4P => chorismate (M00022)
  Tryptophan biosynthesis, chorismate => tryptophan (M00023)
  Histidine biosynthesis, PRPP => histidine (M00026)
  Ornithine biosynthesis, glutamate => ornithine (M00028)
  Citrate cycle, first carbon oxidation, oxaloacetate => 2-oxoglutarate (M00010)
  Glycolysis, core module involving three-carbon compounds (M00002)
  Pentose phosphate pathway, non-oxidative phase, fructose-6P => ribose-5P (M00007)
  Proline biosynthesis, glutamate => proline (M00015)
  Lysine biosynthesis, succinyl-DAP pathway, aspartate => lysine (M00016)
  Isoleucine biosynthesis, threonine => 2-oxobutanoate => isoleucine (M00570)
  Leucine biosynthesis, 2-oxoisovalerate => 2-oxoisocaproate (M00432)
